Fatty acid elongation in Ilyobacter polytropus DSM 2926
Subsystem of KBase model GCF_000165505.1, a genome-scale metabolic model of Ilyobacter polytropus DSM 2926. It holds 6 reactions and 2 genes.
The model file names no subsystems; reactions are grouped by the subsystem or pathway that their identifiers have in BiGG, VMH, KEGG or MetaCyc, so a group may be only a fragment of its pathway.

- Acetyl-CoA + Hexanoyl-CoA ⇌ CoA + 3-Oxooctanoyl-CoA in the cytosol. Hexanoyl-CoA:acetyl-CoA C-acyltransferase (EC 2.3.1.16), encoded by ILYOP_RS01475 and ILYOP_RS10765.
- Acetyl-CoA + Octanoyl-CoA ⇌ CoA + 3-Oxodecanoyl-CoA in the cytosol. Octanoyl-CoA:acetyl-CoA C-acyltransferase (EC 2.3.1.16), encoded by ILYOP_RS01475 and ILYOP_RS10765.
- Acetyl-CoA + Myristoyl-CoA ⇌ CoA + 3-Oxopalmitoyl-CoA in the cytosol. myristoyl-CoA:acetylCoA C-myristoyltransferase (EC 2.3.1.155, 2.3.1.16), encoded by ILYOP_RS01475 and ILYOP_RS10765.
- Acetyl-CoA + Decanoyl-CoA ⇌ CoA + 3-Oxododecanoyl-CoA in the cytosol. Decanoyl-CoA:acetyl-CoA C-acyltransferase (EC 2.3.1.16), encoded by ILYOP_RS01475 and ILYOP_RS10765.
- Acetyl-CoA + Butyryl-CoA ⇌ CoA + 3-Oxohexanoyl-CoA in the cytosol. butanoyl-CoA:acetyl-CoA C-butanoyltransferase (EC 2.3.1.16, 2.3.1.9), encoded by (ILYOP_RS01475 and ILYOP_RS10765) or (ILYOP_RS01475 and ILYOP_RS10765).
- Acetyl-CoA + Lauroyl-CoA ⇌ CoA + 3-Oxotetradecanoyl-CoA in the cytosol. Lauroyl-CoA:acetyl-CoA C-acyltransferase (EC 2.3.1.16), encoded by ILYOP_RS01475 and ILYOP_RS10765.

Genes: ILYOP_RS01475, ILYOP_RS10765